KBase model GCF_000025305.1: Galactose metabolism
Organism: Acidaminococcus fermentans DSM 20731
3 reactions and 5 genes.
The model file names no subsystems; reactions are grouped by the subsystem or pathway that their identifiers have in BiGG, VMH, KEGG or MetaCyc, so a group may be only a fragment of its pathway.

- ATP + D-Tagatose 6-phosphate <-> ADP + H+ + D-Tagatose 1,6-biphosphate in the cytosol. ATP:D-tagatose-6-phosphate 1-phosphotransferase (EC 2.7.1.11, 2.7.1.144, 2.7.1.56), encoded by pfkB or ACFER_RS01330.
- UDP-glucose <-> UDP-galactose in the cytosol. UDPglucose 4-epimerase (EC 5.1.3.2), encoded by ACFER_RS05295 and galE.
- UDP-galactose <-> UDP-D-galacto-1,4-furanose in the cytosol. UDP-D-galactopyranose furanomutase (EC 5.4.99.9), encoded by glf.

Genes: pfkB, ACFER_RS01330, ACFER_RS05295, galE, glf